AGORA 1.03 Campylobacter concisus 13826: Tyrosine metabolism
Organism: Campylobacter concisus 13826
4 reactions and 2 genes.

reaction | equation | compartment | EC | gene rule | PMID
Arogenate dehydrogenase (NAD+) | L-Arogenate + Nicotinamide adenine dinucleotide ⇌ carbon dioxide + Nicotinamide adenine dinucleotide - reduced + L-tyrosine | cytosol | - | 6666666.58931.peg.517 | -
Tyrosine Transaminase | 2-Oxoglutarate + L-tyrosine ⇌ 3-(4-hydroxyphenyl)pyruvate + L-glutamate(1-) | cytosol | 2.6.1.1, 2.6.1.5, 2.6.1.57 | 360104.9.peg.602 | -
prephenate dehydrogenase | Nicotinamide adenine dinucleotide + Prephenate → 3-(4-hydroxyphenyl)pyruvate + carbon dioxide + Nicotinamide adenine dinucleotide - reduced | cytosol | 1.3.1.12 | 6666666.58931.peg.517 | -
PrephenateNADP+ oxidoreductase(decarboxylating) | Nicotinamide adenine dinucleotide phosphate + Prephenate → 3-(4-hydroxyphenyl)pyruvate + carbon dioxide + Nicotinamide adenine dinucleotide phosphate - reduced | cytosol | 1.3.1.13 | 6666666.58931.peg.517 | -